De Novo Triacylglycerol Biosynthesis TG(19:0/i-24:0/i-13:0) (SMP0033590, PW034492)

Organism: Homo sapiens
Category: Metabolite Pathway / Metabolic

Description:
A triglyceride (TG, triacylglycerol, TAG, or triacylglyceride) is an ester derived from glycerol and three fatty acids. Triglycerides are the main constituents of body fat in humans and other animals, as well as vegetable fat. They are also present in the blood to enable the bidirectional transference of adipose fat and blood glucose from the liver, and are a major component of human skin oils. (Wikipedia) De novo biosynthesis of triglycerides is also known as the phosphatidic acid pathway, and it is mainly associated with the liver and adipose tissue. All membrane-localized enzymes are coloured dark green in the image. First, dihydroxyacetone phosphate (or glycerone phosphate) from glycolysis is used by the cytosolic enzyme glycerol-3-phosphate dehydrogenase [NAD(+)] to synthesize sn-glycerol 3-phosphate. Second, the mitochondrial outer membrane enzyme glycerol-3-phosphate acyltransferase esterifies an acyl-group to the sn-1 position of sn-glycerol 3-phosphate to form 1-acyl-sn-glycerol 3-phosphate (lysophosphatidic acid or LPA). The next three steps are localized to the endoplasmic reticulum membrane. The enzyme 1-acyl-sn-glycerol-3-phosphate acyltransferase converts LPA into phosphatidic acid (1,2-diacyl-sn-glycerol 3-phosphate) by esterifying an acyl-group to the sn-2 position of the glycerol backbone. Next, magnesium-dependent phosphatidate phosphatase catalyzes the conversion of phosphatidic acid into diacylglycerol. Last, the enzyme diacylglycerol O-acyltransferase synthesizes triacylglycerol from diacylglycerol and a fatty acyl-CoA.

Reactions and transport:
1. NADH + Dihydroxyacetone phosphate + Hydrogen Ion => NAD + Glycerol 3-phosphate; catalyst: Glycerol-3-phosphate dehydrogenase [NAD(+)], cytoplasmic (GPD1)
2. Nonadecanoyl-CoA + Glycerol 3-phosphate => Coenzyme A + LPA(19:0/0:0); catalyst: Glycerol-3-phosphate acyltransferase 1, mitochondrial (GPAM)
3. Isotetracosanoyl-CoA + LPA(19:0/0:0) => Coenzyme A + PA(19:0/i-24:0); catalyst: 1-acyl-sn-glycerol-3-phosphate acyltransferase alpha (AGPAT1)
4. Water + PA(19:0/i-24:0) => DG(19:0/i-24:0/0:0) + Phosphate; catalyst: Phosphatidate phosphatase LPIN1 (LPIN1)
5. DG(19:0/i-24:0/0:0) + Isotridecanoyl-CoA => Coenzyme A + TG(19:0/i-24:0/i-13:0); catalyst: Diacylglycerol O-acyltransferase 1 (DGAT1)

Linked pathways:
Glycolysis via Dihydroxyacetone phosphate

Proteins:
Glycerol-3-phosphate acyltransferase 1, mitochondrial (GPAM, Q9HCL2); Glycerol-3-phosphate dehydrogenase [NAD(+)], cytoplasmic (GPD1, P21695); 1-acyl-sn-glycerol-3-phosphate acyltransferase alpha (AGPAT1, Q99943); Diacylglycerol O-acyltransferase 1 (DGAT1, O75907); Phosphatidate phosphatase LPIN1 (LPIN1, Q14693)

Metabolites:
Coenzyme A; DG(19:0/i-24:0/0:0); Dihydroxyacetone phosphate; Glycerol 3-phosphate; Hydrogen Ion; Isotetracosanoyl-CoA; Isotridecanoyl-CoA; LPA(19:0/0:0); NAD; NADH; Nonadecanoyl-CoA; PA(19:0/i-24:0); Phosphate; TG(19:0/i-24:0/i-13:0); Water

References:
PMID 18238778, PMID 21873652, PMID 16214399, PMID 8944226, PMID 24549054, PMID 7772607, PMID 14702039, PMID 17974005